Vitamin A metabolism in Homo sapiens
Subsystem of BtaSBML2964 (kaist-sbml/BtaSBML2964), a genome-scale metabolic model of Homo sapiens. It holds 10 reactions and 8 genes.

reaction | equation | compartment | EC | gene rule | PMID
MAR01501: Lecithin Retinol Acyltransferase | PC-LD pool + retinol => 2-lysolecithin pool + retinyl-ester | cytosol | - | LRAT | 14596594, 1503811, 15474300
MAR01506: Lecithin Retinol Acyltransferase (11-Cis) | 11-cis-retinol + PC-LD pool => 2-lysolecithin pool + retinyl-ester | cytosol | 1.14.14.1 | - | 1503811
MAR01507: Lecithin Retinol Acyltransferase (9-Cis) | 9-cis-retinol + PC-LD pool => 2-lysolecithin pool + Fatty Acid 9-Cis-Retinol | cytosol | 5.4.99.7 | - | 1503811
MAR01690: Retinol Dehydrogenase (9-Cis, NADPH) | 9-cis-retinol + NADP+ => 9-cis-retinal + H+ + NADPH | cytosol | 1.1.1.105 | RDH8 or SDR16C5 or RDH13 or RDH11 or RDH14 or RDH12 | 12226107, 12372410, 12435598, 1503811, 15258582, 15322982
MAR02993 | 9-cis-retinal + H+ + NADPH + O2 => 4-OH-retinal + H2O + NADP+ | cytosol | 2.5.1.18 | - | 9647871
MAR02960 | 11-cis-retinal + H+ + NADPH + O2 => 4-OH-9-cis-retinal + H2O + NADP+ | cytosol | 2.5.1.18 | - | 9647871
MAR03031: Glucuronosyltransferase | UDP-glucuronate + Rac-5,6-Epoxy-Retinoate => rac-5,6-epoxy-retinoyl-beta-D-glucuronide + UDP | cytosol | 2.4.1.17 | UGT1A1 | 10702251
MAR03036 | H2O + 2 NAD+ + Vitamin A2 <=> 3 H+ + 2 NADH + All-Trans-3,4-Didehydroretinoate | cytosol | 1.14.99.1 | - | 9647871
MAR03041 | 13,14-Epoxy-Retinol <=> 14-Hydroxy-4,14-Retro-Retinol | cytosol | 2.1.1.6 | - | 9647871
MAR03131 | H2O + 13,14-Epoxy-Retinol <=> 13,14-Dihydroxy-Retinol | cytosol | - | - | 7642543